One subsystem of AGORA2 Corynebacterium kroppenstedtii DSM 44385, a genome-scale metabolic model of Corynebacterium kroppenstedtii DSM 44385, version 2.01: 6 reactions and 6 genes.

1. 2-dehydro-3-deoxy-6-phosphogalactonate aldolase, EC 4.1.2.21
   2-Dehydro-3-deoxy-D-galactonate 6-phosphate <=> Glyceraldehyde 3-phosphate + Pyruvate  (cytosol)
   Genes: g.2752.peg.720
   MetaNetX MNXR55208

2. UTP-Glucose-1-Phosphate Uridylyltransferase, EC 2.7.7.9
   D-Glucose 1-phosphate + H+ + UTP <=> Diphosphate + UDPglucose  (cytosol)
   Genes: g.2752.peg.1841
   MetaNetX MNXR69105

3. UDPglucose 4-Epimerase, EC 5.1.3.2
   UDPglucose <=> UDP-D-galactose(2-)  (cytosol)
   Genes: g.2752.peg.515
   KEGG R00291; MetaNetX MNXR105057

4. Galactose-1-Phosphate Uridylyltransferase, EC 2.7.7.10, 2.7.7.64
   D-galactopyranose 1-phosphate + H+ + UTP <=> Diphosphate + UDP-D-galactose(2-)  (cytosol)
   Genes: g.2752.peg.1180
   Rhea 14212; KEGG R00502; MetaNetX MNXR100014

5. b-galactosidase, EC 3.2.1.23
   H2O + Lactose => D-Galactose + D-glucose  (cytosol)
   Genes: g.2752.peg.1991 or g.2752.peg.1991
   MetaNetX MNXR93705

6. Galactokinase, EC 2.7.1.6
   ATP + D-Galactose => ADP + D-galactopyranose 1-phosphate + H+  (cytosol)
   Genes: g.2752.peg.1902
   MetaNetX MNXR32659

Genes: g.2752.peg.720, g.2752.peg.1902, g.2752.peg.1180, g.2752.peg.1841, g.2752.peg.1991, g.2752.peg.515

Subsystem: Galactose metabolism